A KEGG organism pathway
Organism: Gloeocapsopsis dulcis (Prokaryotes > Bacteria > Cyanobacteriota > Gloeocapsopsis) (part 3 of 3)
Derived from the reference map by orthology, which does not show that the pathway is active here.

Further reactions
- Ammonia <=> L-Glutamine. L-Glutamine + H2O <=> L-Glutamate + Ammonia (R00256, EC 3.5.1.2, 6.3.5.5). Catalysed by glutaminase: glsA (P0S91_11735); carbamoyl-phosphate synthase large subunit: carB; carbamoyl-phosphate synthase small subunit: carA; phosphoribosylformylglycinamidine synthase subunit PurQ / glutaminase: purQ (P0S91_02915).
- L-Proline <=> (S)-1-Pyrroline-5-carboxylate. L-Proline + NAD+ <=> (S)-1-Pyrroline-5-carboxylate + NADH + H+ (R01248, EC 1.5.1.2). Catalysed by pyrroline-5-carboxylate reductase: proC (P0S91_20885).
- L-Proline <=> (S)-1-Pyrroline-5-carboxylate. L-Proline + NADP+ <=> (S)-1-Pyrroline-5-carboxylate + NADPH + H+ (R01251, EC 1.5.1.2). Catalysed by pyrroline-5-carboxylate reductase: proC.
- L-Proline <=> (S)-1-Pyrroline-5-carboxylate. L-Proline + Quinone <=> (S)-1-Pyrroline-5-carboxylate + Hydroquinone (R01253, EC 1.5.5.2). Catalysed by RHH-type transcriptional regulator, proline utilization regulon repressor / proline dehydrogenase / delta 1-pyrroline-5-carboxylate dehydrogenase: pruA (P0S91_04770).
- Links D-Glyceraldehyde and D-Glycerate. D-Glyceraldehyde + NAD+ + H2O <=> D-Glycerate + NADH + H+ (R01752, EC 1.2.1.3). Catalysed by aldehyde dehydrogenase (NAD+): P0S91_11260.
- Phosphatidate <=> CDP-diacylglycerol. CTP + Phosphatidate <=> Diphosphate + CDP-diacylglycerol (R01799, EC 2.7.7.41). Catalysed by phosphatidate cytidylyltransferase: P0S91_14370.
- Phosphatidate <=> 1-Acyl-sn-glycerol 3-phosphate. Phosphatidate + CoA <=> 1-Acyl-sn-glycerol 3-phosphate + Acyl-CoA (R02241, EC 2.3.1.51). Catalysed by 1-acyl-sn-glycerol-3-phosphate acyltransferase: P0S91_09700.
- 1,2-Diacyl-sn-glycerol <=> Phosphatidate. ATP + 1,2-Diacyl-sn-glycerol <=> ADP + Phosphatidate (R02240, EC 2.7.1.107). Catalysed by diacylglycerol kinase (ATP): P0S91_14985.
- ADP <=> ATP. ATP + NDP <=> ADP + Nucleoside triphosphate (R00331, EC 2.7.4.6). Catalysed by nucleoside-diphosphate kinase: ndk (P0S91_08750).
- L-Glutamate 5-semialdehyde <=> L-Glutamyl 5-phosphate. L-Glutamate 5-semialdehyde + Orthophosphate + NADP+ <=> L-Glutamyl 5-phosphate + NADPH + H+ (R03313, EC 1.2.1.41). Catalysed by glutamate-5-semialdehyde dehydrogenase: P0S91_00650, P0S91_09130.
- N-Acetyl-L-glutamate 5-semialdehyde <=> N-Acetyl-L-glutamate 5-phosphate. N-Acetyl-L-glutamate 5-semialdehyde + Orthophosphate + NADP+ <=> N-Acetyl-L-glutamate 5-phosphate + NADPH + H+ (R03443, EC 1.2.1.38). Catalysed by N-acetyl-gamma-glutamyl-phosphate reductase: argC (P0S91_21560).
- S-Adenosylmethioninamine + Putrescine <=> Spermidine. S-Adenosylmethioninamine + Putrescine <=> 5'-Methylthioadenosine + Spermidine (R01920, EC 2.5.1.16). Catalysed by spermidine synthase: P0S91_02075.
- L-Ornithine <=> L-Proline. L-Ornithine <=> L-Proline + Ammonia (R00671, EC 4.3.1.12). Catalysed by arginine dihydrolase / ornithine cyclodeaminase: P0S91_18625.
- sn-Glycerol 3-phosphate <=> Glycerone phosphate. sn-Glycerol 3-phosphate + NAD+ <=> Glycerone phosphate + NADH + H+ (R00842, EC 1.1.1.94). Catalysed by glycerol-3-phosphate dehydrogenase (NAD(P)+): P0S91_09760.
- sn-Glycerol 3-phosphate <=> Glycerone phosphate. sn-Glycerol 3-phosphate + NADP+ <=> Glycerone phosphate + NADPH + H+ (R00844, EC 1.1.1.94). Catalysed by glycerol-3-phosphate dehydrogenase (NAD(P)+): P0S91_09760.
- sn-Glycerol 3-phosphate <=> 1-Acyl-sn-glycerol 3-phosphate. Acyl phosphate + sn-Glycerol 3-phosphate <=> 1-Acyl-sn-glycerol 3-phosphate + Orthophosphate (R12241, EC 2.3.1.275). Catalysed by acyl phosphate:glycerol-3-phosphate acyltransferase: plsY (P0S91_20925).
- D-Ribulose 5-phosphate <=> D-Xylulose 5-phosphate (R01529, EC 5.1.3.1). Catalysed by ribulose-phosphate 3-epimerase: rpe (P0S91_22790).
- 2-Polyprenyl-6-methoxyphenol <=> 2-Polyprenyl-6-methoxy-1,4-benzoquinone. 2-Polyprenyl-6-methoxyphenol + Oxygen <=> 2-Polyprenyl-6-methoxy-1,4-benzoquinone + H2O (R08773, EC 1.14.13.-). Catalysed by 2-octaprenyl-6-methoxyphenol hydroxylase: P0S91_07720.
- D-Fructose 6-phosphate <=> D-Fructose 1,6-bisphosphate. ATP + D-Fructose 6-phosphate <=> ADP + D-Fructose 1,6-bisphosphate (R00756, EC 2.7.1.11). Catalysed by ATP-dependent phosphofructokinase / diphosphate-dependent phosphofructokinase: P0S91_04300.
- D-Fructose 1,6-bisphosphate <=> Glycerone phosphate + D-Glyceraldehyde 3-phosphate (R01068, EC 4.1.2.13). Catalysed by fructose-bisphosphate aldolase, class I: P0S91_06525, P0S91_25770; fructose-bisphosphate aldolase, class II: fba (P0S91_18220); fructose-bisphosphate aldolase, class I: P0S91_03135.
- D-Glyceraldehyde 3-phosphate <=> Glycerone phosphate (R01015, EC 5.3.1.1). Catalysed by triosephosphate isomerase (TIM): tpiA (P0S91_23540).
- D-Glyceraldehyde 3-phosphate <=> 3-Phospho-D-glyceroyl phosphate. D-Glyceraldehyde 3-phosphate + Orthophosphate + NAD+ <=> 3-Phospho-D-glyceroyl phosphate + NADH + H+ (R01061, EC 1.2.1.12, 1.2.1.59). Catalysed by glyceraldehyde 3-phosphate dehydrogenase (phosphorylating): gap (P0S91_17595); glyceraldehyde-3-phosphate dehydrogenase (NAD(P)+) (phosphorylating): P0S91_25195.
- D-Glyceraldehyde 3-phosphate <=> 3-Phospho-D-glyceroyl phosphate. D-Glyceraldehyde 3-phosphate + Orthophosphate + NADP+ <=> 3-Phospho-D-glyceroyl phosphate + NADPH + H+ (R01063, EC 1.2.1.59). Catalysed by glyceraldehyde-3-phosphate dehydrogenase (NAD(P)+) (phosphorylating): P0S91_25195.
- D-Glyceraldehyde 3-phosphate + D-Fructose 6-phosphate <=> D-Erythrose 4-phosphate + D-Xylulose 5-phosphate. D-Fructose 6-phosphate + D-Glyceraldehyde 3-phosphate <=> D-Erythrose 4-phosphate + D-Xylulose 5-phosphate (R01067, EC 2.2.1.1). Catalysed by transketolase: tkt (P0S91_04445).
- D-Glyceraldehyde 3-phosphate + Sedoheptulose 7-phosphate <=> D-Xylulose 5-phosphate + D-Ribose 5-phosphate. Sedoheptulose 7-phosphate + D-Glyceraldehyde 3-phosphate <=> D-Ribose 5-phosphate + D-Xylulose 5-phosphate (R01641, EC 2.2.1.1). Catalysed by transketolase: tkt.
- D-Ribose 5-phosphate <=> 5-Phospho-alpha-D-ribose 1-diphosphate. ATP + D-Ribose 5-phosphate <=> AMP + 5-Phospho-alpha-D-ribose 1-diphosphate (R01049, EC 2.7.6.1). Catalysed by ribose-phosphate pyrophosphokinase: P0S91_25315.
- D-Ribose 5-phosphate <=> D-Ribulose 5-phosphate (R01056, EC 5.3.1.6). Catalysed by ribose 5-phosphate isomerase A: rpiA (P0S91_25255).
- D-Glyceraldehyde 3-phosphate + Sedoheptulose 7-phosphate <=> D-Erythrose 4-phosphate + D-Fructose 6-phosphate. Sedoheptulose 7-phosphate + D-Glyceraldehyde 3-phosphate <=> D-Erythrose 4-phosphate + D-Fructose 6-phosphate (R08575, EC 2.2.1.2). Catalysed by transaldolase: tal (P0S91_18260).
- D-Fructose 6-phosphate <=> D-Fructose 1,6-bisphosphate. D-Fructose 1,6-bisphosphate + H2O <=> D-Fructose 6-phosphate + Orthophosphate (R00762, EC 3.1.3.11). Catalysed by fructose-1,6-bisphosphatase I: fbp (P0S91_18265); fructose-1,6-bisphosphatase II / sedoheptulose-1,7-bisphosphatase: glpX (P0S91_00610).
- D-Fructose 6-phosphate <=> D-Fructose 1,6-bisphosphate. Diphosphate + D-Fructose 6-phosphate <=> Orthophosphate + D-Fructose 1,6-bisphosphate (R00764, EC 2.7.1.90). Catalysed by ATP-dependent phosphofructokinase / diphosphate-dependent phosphofructokinase: P0S91_04300.
- 2-Oxoadipate <=> Glutaryl-CoA. 2-Oxoadipate + CoA + NAD+ <=> Glutaryl-CoA + CO2 + NADH + H+ (R01933, EC 1.2.1.-). Catalysed by dihydrolipoyl dehydrogenase: lpdA.
- Indole <=> L-Tryptophan. L-Serine + Indole <=> L-Tryptophan + H2O (R00674, EC 4.2.1.20). Catalysed by tryptophan synthase alpha chain: trpA; tryptophan synthase beta chain: trpB.
- L-Arginine <=> Agmatine. L-Arginine <=> Agmatine + CO2 (R00566, EC 4.1.1.19). Catalysed by arginine decarboxylase: speA (P0S91_08755).
- Agmatine <=> Putrescine. Agmatine + H2O <=> Putrescine + Urea (R01157, EC 3.5.3.11). Catalysed by agmatinase: speB (P0S91_12060), speB (P0S91_23170).
- N1-(3-Aminopropyl)agmatine <=> Spermidine. N1-(3-Aminopropyl)agmatine + H2O <=> Spermidine + Urea (R10347, EC 3.5.3.24). Catalysed by N1-aminopropylagmatine ureohydrolase: speB.
- Isocitrate <=> Oxalosuccinate. Isocitrate + NADP+ <=> Oxalosuccinate + NADPH + H+ (R01899, EC 1.1.1.42). Catalysed by isocitrate dehydrogenase: P0S91_25240.
- Oxalosuccinate <=> 2-Oxoglutarate. Oxalosuccinate <=> 2-Oxoglutarate + CO2 (R00268, EC 1.1.1.42). Catalysed by isocitrate dehydrogenase: P0S91_25240.
- alpha-D-Glucose 6-phosphate <=> beta-D-Glucose 6-phosphate (R02739, EC 5.3.1.9). Catalysed by glucose-6-phosphate isomerase: P0S91_12360.
- beta-D-Glucose 6-phosphate <=> D-Glucono-1,5-lactone 6-phosphate. beta-D-Glucose 6-phosphate + NADP+ <=> D-Glucono-1,5-lactone 6-phosphate + NADPH + H+ (R02736, EC 1.1.1.363, 1.1.1.49). Catalysed by glucose-6-phosphate 1-dehydrogenase: zwf (P0S91_18255).
- D-Glucono-1,5-lactone 6-phosphate <=> 6-Phospho-D-gluconate. D-Glucono-1,5-lactone 6-phosphate + H2O <=> 6-Phospho-D-gluconate (R02035, EC 3.1.1.31). Catalysed by 6-phosphogluconolactonase: pgl (P0S91_18110).
- 6-Phospho-D-gluconate <=> D-Ribulose 5-phosphate. 6-Phospho-D-gluconate + NADP+ <=> D-Ribulose 5-phosphate + CO2 + NADPH + H+ (R01528, EC 1.1.1.44). Catalysed by 6-phosphogluconate dehydrogenase: gndA (P0S91_16805), gndA (P0S91_17605).
- 6-Phospho-D-gluconate <=> D-Ribulose 5-phosphate. 6-Phospho-D-gluconate + NAD+ <=> D-Ribulose 5-phosphate + CO2 + NADH + H+ (R10221, EC 1.1.1.343). Catalysed by 6-phosphogluconate dehydrogenase: gndA.
- beta-D-Glucose 6-phosphate <=> D-Glucono-1,5-lactone 6-phosphate. beta-D-Glucose 6-phosphate + NAD+ <=> D-Glucono-1,5-lactone 6-phosphate + NADH + H+ (R10907, EC 1.1.1.363). Catalysed by glucose-6-phosphate 1-dehydrogenase: zwf.
- alpha-D-Glucose 6-phosphate <=> beta-D-Fructose 6-phosphate (R02740, EC 5.3.1.9). Catalysed by glucose-6-phosphate isomerase: P0S91_12360.
- alpha-D-Glucose 6-phosphate <=> D-Fructose 6-phosphate (R13199, EC 5.3.1.9). Catalysed by glucose-6-phosphate isomerase: P0S91_12360.
- D-Glucose 6-phosphate <=> D-Glucose. ATP + D-Glucose <=> ADP + D-Glucose 6-phosphate (R00299, EC 2.7.1.2). Catalysed by glucokinase: P0S91_06480; glucokinase: P0S91_21600.
- D-Gluconic acid <=> 6-Phospho-D-gluconate. ATP + D-Gluconic acid <=> ADP + 6-Phospho-D-gluconate (R01737, EC 2.7.1.12). Catalysed by gluconokinase: gntK (P0S91_03705).
- D-Glucose 6-phosphate <=> D-Fructose 6-phosphate (R00771, EC 5.3.1.9). Catalysed by glucose-6-phosphate isomerase: P0S91_12360.
- 1D-myo-Inositol 3-phosphate <=> myo-Inositol. 1D-myo-Inositol 3-phosphate + H2O <=> myo-Inositol + Orthophosphate (R01187, EC 3.1.3.25). Catalysed by myo-inositol-1(or 4)-monophosphatase: P0S91_22275, P0S91_24120.
- Starch <=> D-Glucose 1-phosphate. Starch + Orthophosphate <=> Amylose + D-Glucose 1-phosphate (R02111, EC 2.4.1.1). Catalysed by glycogen phosphorylase: glgP (P0S91_03920), glgP (P0S91_12790), glgP (P0S91_17620), P0S91_23085; 4-alpha-glucanotransferase: malQ (P0S91_00295).
- Starch <=> Maltose + Dextrin. Starch <=> Dextrin + Maltose (R02112, EC 3.2.1.133). Catalysed by cyclomaltodextrinase / maltogenic alpha-amylase / neopullulanase: P0S91_01745.
- Maltodextrin <=> Maltose. Maltodextrin + H2O <=> Maltose (R11262, EC 3.2.1.133). Catalysed by cyclomaltodextrinase / maltogenic alpha-amylase / neopullulanase: P0S91_01745.
- alpha,alpha-Trehalose <=> D-Glucose. alpha,alpha-Trehalose + H2O <=> 2 D-Glucose (R00010, EC 3.2.1.28). Catalysed by alpha,alpha-trehalase: P0S91_19545.
- Succinate <=> Succinyl-CoA. ATP + Succinate + CoA <=> ADP + Orthophosphate + Succinyl-CoA (R00405, EC 6.2.1.5). Catalysed by succinyl-CoA synthetase alpha subunit: P0S91_22160; succinyl-CoA synthetase beta subunit: P0S91_22165.
- Succinate <=> Fumarate. Quinone + Succinate <=> Hydroquinone + Fumarate (R02164, EC 1.3.5.1). Catalysed by succinate dehydrogenase flavoprotein subunit: P0S91_03765; succinate dehydrogenase iron-sulfur subunit: P0S91_19260; succinate dehydrogenase cytochrome b subunit: P0S91_04430.
- L-Threonine <=> 2-Oxobutanoate. L-Threonine <=> 2-Oxobutanoate + Ammonia (R00996, EC 4.3.1.19). Catalysed by threonine dehydratase: ilvA.
- (2'S)-Deoxymyxol 2'-alpha-L-fucoside <=> (3R,2'S)-Myxol 2'-alpha-L-fucoside (R07556, EC 1.14.13.-). Catalysed by beta-carotene hydroxylase: P0S91_23115.
- (3R,2'S)-Myxol 2'-alpha-L-fucoside <=> (3S,2'S)-4-Ketomyxol 2'-alpha-L-fucoside. (3R,2'S)-Myxol 2'-alpha-L-fucoside + 2 Reduced acceptor + 2 Oxygen <=> (3S,2'S)-4-Ketomyxol 2'-alpha-L-fucoside + 2 Acceptor + 3 H2O (R07557, EC 1.14.99.64). Catalysed by beta-carotene/zeaxanthin 4-ketolase: P0S91_03570, P0S91_20390.
- Geranyl diphosphate <=> all-trans-Nonaprenyl diphosphate. Geranyl diphosphate + 7 Isopentenyl diphosphate <=> all-trans-Nonaprenyl diphosphate + 7 Diphosphate (R09250, EC 2.5.1.84). Catalysed by all-trans-nonaprenyl-diphosphate synthase: sds.
- beta-Carotene <=> Echinenone (R12179). Catalysed by beta-carotene ketolase (CrtO type): P0S91_04730, P0S91_07870.
- Links Echinenone and 3'-Hydroxyechinenone. Echinenone + 2 Reduced ferredoxin + H+ + Oxygen <=> 3'-Hydroxyechinenone + 2 Oxidized ferredoxin + H2O (R07561, EC 1.14.13.-). Catalysed by beta-carotene hydroxylase: P0S91_23115.
- Links 3'-Hydroxyechinenone and Phoenicoxanthin. 3'-Hydroxyechinenone + 2 Reduced acceptor + 2 Oxygen <=> Phoenicoxanthin + 2 Acceptor + 3 H2O (R07566, EC 1.14.99.64). Catalysed by beta-carotene/zeaxanthin 4-ketolase: P0S91_03570, P0S91_20390.
- Adonixanthin <=> Astaxanthin. Adonixanthin + 2 Reduced acceptor + 2 Oxygen <=> Astaxanthin + 2 Acceptor + 3 H2O (R07573, EC 1.14.99.64). Catalysed by beta-carotene/zeaxanthin 4-ketolase: P0S91_03570, P0S91_20390.
- 3-Hydroxyechinenone <=> Phoenicoxanthin. 3-Hydroxyechinenone + 2 Reduced acceptor + 2 Oxygen <=> Phoenicoxanthin + 2 Acceptor + 3 H2O (R07567, EC 1.14.99.63). Catalysed by beta-carotene/zeaxanthin 4-ketolase: P0S91_03570, P0S91_20390.
- Echinenone <=> Canthaxanthin (R12180). Catalysed by beta-carotene ketolase (CrtO type): P0S91_04730, P0S91_07870.
- Zeaxanthin <=> Adonixanthin. Zeaxanthin + 2 Reduced acceptor + 2 Oxygen <=> Adonixanthin + 2 Acceptor + 3 H2O (R07571, EC 1.14.99.64). Catalysed by beta-carotene/zeaxanthin 4-ketolase: P0S91_03570, P0S91_20390.
- Zeaxanthin <=> Zeaxanthin diglucoside. Zeaxanthin + 2 UDP-glucose <=> Zeaxanthin diglucoside + 2 UDP (R07574, EC 2.4.1.276). Catalysed by zeaxanthin glucosyltransferase: P0S91_06295.
- Links beta-Cryptoxanthin and 3'-Hydroxyechinenone. beta-Cryptoxanthin + 2 Reduced acceptor + 2 Oxygen <=> 3'-Hydroxyechinenone + 2 Acceptor + 3 H2O (R07564, EC 1.14.99.63). Catalysed by beta-carotene/zeaxanthin 4-ketolase: P0S91_03570, P0S91_20390.
- beta-Cryptoxanthin <=> 3-Hydroxyechinenone. beta-Cryptoxanthin + 2 Reduced acceptor + 2 Oxygen <=> 3-Hydroxyechinenone + 2 Acceptor + 3 H2O (R07565, EC 1.14.99.64). Catalysed by beta-carotene/zeaxanthin 4-ketolase: P0S91_03570, P0S91_20390.
- Penicillin <=> Penicilloic acid. Penicillin + H2O <=> Penicilloic acid (R06363, EC 3.5.2.6). Catalysed by beta-lactamase class A: P0S91_09320, bla (P0S91_10645).
- Fe-coproporphyrin III <=> Coproporphyrin III. Fe-coproporphyrin III + 2 H+ <=> Coproporphyrin III + Fe2+ (R11329, EC 4.99.1.9). Catalysed by protoporphyrin/coproporphyrin ferrochelatase: P0S91_01075, hemH.
- Aminofructose 6-phosphate <=> Iminoerythrose 4-phosphate. Aminofructose 6-phosphate + D-Ribose 5-phosphate <=> Iminoerythrose 4-phosphate + Sedoheptulose 7-phosphate (R06590, EC 2.2.1.1). Catalysed by transketolase: tkt.
- AMP <=> ADP. ATP + AMP <=> 2 ADP (R00127, EC 2.7.4.3). Catalysed by adenylate kinase: P0S91_18910.
- IMP <=> 1-(5'-Phosphoribosyl)-5-formamido-4-imidazolecarboxamide. IMP + H2O <=> 1-(5'-Phosphoribosyl)-5-formamido-4-imidazolecarboxamide (R01127, EC 3.5.4.10). Catalysed by phosphoribosylaminoimidazolecarboxamide formyltransferase / IMP cyclohydrolase: purH (P0S91_05255).
- IMP <=> Xanthosine 5'-phosphate. IMP + NAD+ + H2O <=> Xanthosine 5'-phosphate + NADH + H+ (R01130, EC 1.1.1.205). Catalysed by IMP dehydrogenase: P0S91_10595.
- Xanthosine 5'-phosphate <=> Xanthosine. Xanthosine 5'-phosphate + H2O <=> Xanthosine + Orthophosphate (R02719, EC 3.1.3.5). Catalysed by 5'/3'-nucleotidase: surE (P0S91_00335), surE (P0S91_10130).
- L-Asparagine <=> L-Aspartate. L-Asparagine + H2O <=> L-Aspartate + Ammonia (R00485, EC 3.5.1.1). Catalysed by L-asparaginase: P0S91_08320; L-asparaginase / beta-aspartyl-peptidase: P0S91_03550, P0S91_09305.
- Sulfate <=> Adenylyl sulfate. ATP + Sulfate <=> Diphosphate + Adenylyl sulfate (R00529, EC 2.7.7.4). Catalysed by sulfate adenylyltransferase: sat (P0S91_06695).
- L-Asparagine <=> L-Aspartate. ATP + L-Aspartate + L-Glutamine + H2O <=> AMP + Diphosphate + L-Asparagine + L-Glutamate (R00578, EC 6.3.5.4). Catalysed by asparagine synthase (glutamine-hydrolysing): asnB (P0S91_02780).
- Ethanol <=> Acetaldehyde. Ethanol + NAD+ <=> Acetaldehyde + NADH + H+ (R00754, EC 1.1.1.1). Catalysed by S-(hydroxymethyl)glutathione dehydrogenase / alcohol dehydrogenase: P0S91_23425.
- 5-Phosphoribosylamine <=> 5-Phospho-alpha-D-ribose 1-diphosphate. 5-Phosphoribosylamine + Diphosphate + L-Glutamate <=> L-Glutamine + 5-Phospho-alpha-D-ribose 1-diphosphate + H2O (R01072, EC 2.4.2.14). Catalysed by amidophosphoribosyltransferase: purF (P0S91_19125).
- L-Leucine <=> 4-Methyl-2-oxopentanoate. L-Leucine + 2-Oxoglutarate <=> 4-Methyl-2-oxopentanoate + L-Glutamate (R01090, EC 2.6.1.42). Catalysed by branched-chain amino acid aminotransferase: P0S91_12635.
- beta-D-Glucose <=> beta-D-Glucose 6-phosphate. ATP + beta-D-Glucose <=> ADP + beta-D-Glucose 6-phosphate (R01600, EC 2.7.1.2). Catalysed by glucokinase: P0S91_06480; glucokinase: P0S91_21600.
- Apo-[acyl-carrier protein] <=> Acyl-carrier protein. CoA + Apo-[acyl-carrier protein] <=> Adenosine 3',5'-bisphosphate + Acyl-carrier protein (R01625, EC 2.7.8.7). Catalysed by holo-[acyl-carrier protein] synthase: acpS (P0S91_20905).
- alpha-D-Glucose <=> alpha-D-Glucose 6-phosphate. ATP + alpha-D-Glucose <=> ADP + alpha-D-Glucose 6-phosphate (R01786, EC 2.7.1.2). Catalysed by glucokinase: P0S91_06480; glucokinase: P0S91_21600.
- N-Acetylornithine <=> N-Acetyl-L-glutamate 5-semialdehyde. N-Acetylornithine + 2-Oxoglutarate <=> N-Acetyl-L-glutamate 5-semialdehyde + L-Glutamate (R02283, EC 2.6.1.11). Catalysed by acetylornithine/N-succinyldiaminopimelate aminotransferase: P0S91_14900.
- Bilirubin <=> Biliverdin. Bilirubin + NAD+ <=> Biliverdin + NADH + H+ (R02391, EC 1.3.1.24). Catalysed by biliverdin reductase: P0S91_10795.
- Bilirubin <=> Biliverdin. Bilirubin + NADP+ <=> Biliverdin + NADPH + H+ (R02393, EC 1.3.1.24). Catalysed by biliverdin reductase: P0S91_10795.
- Prunasin <=> Mandelonitrile. Prunasin + H2O <=> Mandelonitrile + D-Glucose (R02558, EC 3.2.1.21). Catalysed by beta-glucosidase: P0S91_15700; beta-glucosidase: P0S91_05005, P0S91_09595.
- Prunasin <=> Amygdalin. Prunasin + D-Glucose <=> Amygdalin + H2O (R02985, EC 3.2.1.21). Catalysed by beta-glucosidase: P0S91_15700; beta-glucosidase: P0S91_05005, P0S91_09595.
- 5-Phosphoribosylamine <=> 5'-Phosphoribosylglycinamide. ATP + 5-Phosphoribosylamine + Glycine <=> ADP + Orthophosphate + 5'-Phosphoribosylglycinamide (R04144, EC 6.3.4.13). Catalysed by phosphoribosylamine---glycine ligase: purD (P0S91_13965).
- 5'-Phosphoribosylglycinamide <=> 5'-Phosphoribosyl-N-formylglycinamide. 10-Formyltetrahydrofolate + 5'-Phosphoribosylglycinamide <=> Tetrahydrofolate + 5'-Phosphoribosyl-N-formylglycinamide (R04325, EC 2.1.2.2). Catalysed by phosphoribosylglycinamide formyltransferase 1: purN (P0S91_24320).
- 5'-Phosphoribosyl-N-formylglycinamide <=> 2-(Formamido)-N1-(5'-phosphoribosyl)acetamidine. ATP + 5'-Phosphoribosyl-N-formylglycinamide + L-Glutamine + H2O <=> ADP + Orthophosphate + 2-(Formamido)-N1-(5'-phosphoribosyl)acetamidine + L-Glutamate (R04463, EC 6.3.5.3). Catalysed by phosphoribosylformylglycinamidine synthase subunit PurS: purS (P0S91_02920); phosphoribosylformylglycinamidine synthase subunit PurQ / glutaminase: purQ; phosphoribosylformylglycinamidine synthase subunit PurL: purL (P0S91_19120).
- 2-(Formamido)-N1-(5'-phosphoribosyl)acetamidine <=> Aminoimidazole ribotide. ATP + 2-(Formamido)-N1-(5'-phosphoribosyl)acetamidine <=> ADP + Orthophosphate + Aminoimidazole ribotide (R04208, EC 6.3.3.1). Catalysed by phosphoribosylformylglycinamidine cyclo-ligase: purM (P0S91_17975).
- Aminoimidazole ribotide <=> 5-Carboxyamino-1-(5-phospho-D-ribosyl)imidazole. ATP + Aminoimidazole ribotide + HCO3- <=> ADP + Orthophosphate + 5-Carboxyamino-1-(5-phospho-D-ribosyl)imidazole (R07404, EC 6.3.4.18). Catalysed by 5-(carboxyamino)imidazole ribonucleotide synthase: P0S91_08610.
- 5-Carboxyamino-1-(5-phospho-D-ribosyl)imidazole <=> 1-(5-Phospho-D-ribosyl)-5-amino-4-imidazolecarboxylate (R07405, EC 5.4.99.18). Catalysed by 5-(carboxyamino)imidazole ribonucleotide mutase: purE (P0S91_10355).
- 1-(5-Phospho-D-ribosyl)-5-amino-4-imidazolecarboxylate <=> 1-(5'-Phosphoribosyl)-5-amino-4-(N-succinocarboxamide)-imidazole. ATP + 1-(5-Phospho-D-ribosyl)-5-amino-4-imidazolecarboxylate + L-Aspartate <=> ADP + Orthophosphate + 1-(5'-Phosphoribosyl)-5-amino-4-(N-succinocarboxamide)-imidazole (R04591, EC 6.3.2.6). Catalysed by phosphoribosylaminoimidazole-succinocarboxamide synthase: P0S91_23755.
- 1-(5'-Phosphoribosyl)-5-amino-4-(N-succinocarboxamide)-imidazole <=> 1-(5'-Phosphoribosyl)-5-amino-4-imidazolecarboxamide. 1-(5'-Phosphoribosyl)-5-amino-4-(N-succinocarboxamide)-imidazole <=> Fumarate + 1-(5'-Phosphoribosyl)-5-amino-4-imidazolecarboxamide (R04559, EC 4.3.2.2). Catalysed by adenylosuccinate lyase: purB (P0S91_09570).
- 1-(5'-Phosphoribosyl)-5-amino-4-imidazolecarboxamide <=> 1-(5'-Phosphoribosyl)-5-formamido-4-imidazolecarboxamide. 10-Formyltetrahydrofolate + 1-(5'-Phosphoribosyl)-5-amino-4-imidazolecarboxamide <=> Tetrahydrofolate + 1-(5'-Phosphoribosyl)-5-formamido-4-imidazolecarboxamide (R04560, EC 2.1.2.3). Catalysed by phosphoribosylaminoimidazolecarboxamide formyltransferase / IMP cyclohydrolase: purH.
- 5'-Phosphoribosylglycinamide <=> 5'-Phosphoribosyl-N-formylglycinamide. Formate + ATP + 5'-Phosphoribosylglycinamide <=> ADP + Orthophosphate + 5'-Phosphoribosyl-N-formylglycinamide (R06974, EC 6.3.1.21). Catalysed by phosphoribosylglycinamide formyltransferase 2: purT (P0S91_13330).
- 2-Octaprenyl-3-methyl-5-hydroxy-6-methoxy-1,4-benzoquinone <=> Ubiquinone-8. 2-Octaprenyl-3-methyl-5-hydroxy-6-methoxy-1,4-benzoquinone + S-Adenosyl-L-methionine <=> Ubiquinone-8 + S-Adenosyl-L-homocysteine (R05614, EC 2.1.1.64). Catalysed by 2-polyprenyl-6-hydroxyphenyl methylase / 3-demethylubiquinone-9 3-methyltransferase: ubiG.
- Chlorophyllide <=> Protochlorophyllide. Chlorophyllide + NADP+ <=> Protochlorophyllide + NADPH + H+ (R03845, EC 1.3.1.33). Catalysed by protochlorophyllide reductase: P0S91_15380.
- Chlorophyllide <=> Protochlorophyllide. Chlorophyllide + Oxidized ferredoxin + 2 ADP + 2 Orthophosphate <=> Protochlorophyllide + Reduced ferredoxin + 2 ATP + 2 H2O (R06282, EC 1.3.7.7). Catalysed by light-independent protochlorophyllide reductase subunit L: bchL (P0S91_10860); light-independent protochlorophyllide reductase subunit N: P0S91_10870; light-independent protochlorophyllide reductase subunit B: bchB (P0S91_18140).
- Chlorophyllide <=> Chlorophyll a. Chlorophyllide + Phytyl diphosphate <=> Chlorophyll a + Diphosphate (R06284, EC 2.5.1.62). Catalysed by chlorophyll/bacteriochlorophyll a synthase: chlG (P0S91_09475).
- Chlorophyllide b <=> Chlorophyll b. Chlorophyllide b + Phytyl diphosphate <=> Chlorophyll b + Diphosphate (R09067, EC 2.5.1.62). Catalysed by chlorophyll/bacteriochlorophyll a synthase: chlG.
- Bacteriochlorophyllide a <=> Geranylgeranyl bacteriochlorophyllide a. Geranylgeranyl diphosphate + Bacteriochlorophyllide a <=> Geranylgeranyl bacteriochlorophyllide a + Diphosphate (R11514, EC 2.5.1.133). Catalysed by chlorophyll/bacteriochlorophyll a synthase: chlG.
- Divinyl chlorophyllide a <=> Divinylprotochlorophyllide. Divinyl chlorophyllide a + NADP+ <=> Divinylprotochlorophyllide + NADPH + H+ (R06286, EC 1.3.1.33). Catalysed by protochlorophyllide reductase: P0S91_15380.
- Bacteriochlorophyll a <=> Geranylgeranyl bacteriochlorophyllide a. Bacteriochlorophyll a + 3 NADP+ <=> Geranylgeranyl bacteriochlorophyllide a + 3 NADPH + 3 H+ (R11226, EC 1.3.1.111). Catalysed by geranylgeranyl diphosphate/geranylgeranyl-bacteriochlorophyllide a reductase: chlP.
- UDP-glucose <=> D-Glucose 1-phosphate. UTP + D-Glucose 1-phosphate <=> Diphosphate + UDP-glucose (R00289, EC 2.7.7.9). Catalysed by UTP--glucose-1-phosphate uridylyltransferase: P0S91_05280.
- D-Fructose <=> D-Fructose 6-phosphate. ATP + D-Fructose <=> ADP + D-Fructose 6-phosphate (R00760, EC 2.7.1.4). Catalysed by fructokinase: P0S91_22195.
- Sucrose 6'-phosphate <=> Sucrose. Sucrose 6'-phosphate + H2O <=> Sucrose + Orthophosphate (R00805, EC 3.1.3.24). Catalysed by sucrose-6-phosphatase: P0S91_15890.
- Sucrose <=> D-Fructose. Sucrose + H2O <=> D-Fructose + D-Glucose (R00801, EC 3.2.1.20). Catalysed by alpha-glucosidase: P0S91_21745.
- Sucrose <=> UDP-glucose. UDP-glucose + D-Fructose <=> UDP + Sucrose (R00806, EC 2.4.1.13). Catalysed by sucrose synthase: P0S91_04390.
- Links UDP-glucose and UDP-6-sulfoquinovose. UDP-glucose + Sulfite <=> UDP-6-sulfoquinovose + H2O (R05775, EC 3.13.1.1). Catalysed by UDP-sulfoquinovose synthase: P0S91_13900.
- Prephytoene diphosphate <=> all-trans-Phytoene + Diphosphate (R07270, EC 2.5.1.32). Catalysed by 15-cis-phytoene synthase: P0S91_20515.
- Enzyme N6-(dihydrolipoyl)lysine + NAD+ <=> Enzyme N6-(lipoyl)lysine + NADH + H+ (R07618, EC 1.8.1.4). Catalysed by dihydrolipoyl dehydrogenase: lpdA.

Other genes on the map
- plsX (P0S91_09715): phosphate acyltransferase PlsX [K03621; EC 2.3.1.274]

The pathway described above: Biosynthesis of secondary metabolites - Gloeocapsopsis dulcis
KEGG pathway gdu01110

Modules complete in this genome
- Lysine biosynthesis, DAP aminotransferase pathway, aspartate => lysine (M00527)
- Tocopherol/tocotorienol biosynthesis, homogentisate + phytyl/geranylgeranyl-PP => tocopherol/tocotorienol (M00112)
- Valine/isoleucine biosynthesis, pyruvate => valine / 2-oxobutanoate => isoleucine (M00019)
- Cysteine biosynthesis, serine => cysteine (M00021)
- Tryptophan biosynthesis, chorismate => tryptophan (M00023)
- C10-C20 isoprenoid biosynthesis, bacteria (M00364)
- Pantothenate biosynthesis, valine/L-aspartate => pantothenate (M00119)
- Threonine biosynthesis, aspartate => homoserine => threonine (M00018)
- Heme biosynthesis, plants and bacteria, glutamate => heme (M00121)
- C5 isoprenoid biosynthesis, non-mevalonate pathway (M00096)
- Lycopene biosynthesis, geranylgeranyl-PP => lycopene (M00097)
- Leucine biosynthesis, 2-oxoisovalerate => 2-oxoisocaproate (M00432)
- dTDP-L-Rha biosynthesis, Glc-1P => dTDP-L-Rha (M00793)
- Ornithine-ammonia cycle (M00978)
- Zeaxanthin biosynthesis, lycopene => beta-carotene => zeaxanthin (M01045)

Related pathways
- Glycolysis / Gluconeogenesis; Citrate cycle (TCA cycle); Pentose phosphate pathway; Ascorbate and aldarate metabolism; Ubiquinone and other terpenoid-quinone biosynthesis; Arginine biosynthesis; Purine metabolism; Alanine, aspartate and glutamate metabolism; Glycine, serine and threonine metabolism; Monobactam biosynthesis; Cysteine and methionine metabolism; Valine, leucine and isoleucine degradation; Valine, leucine and isoleucine biosynthesis; Lysine biosynthesis; Carbapenem biosynthesis; Histidine metabolism; Tryptophan metabolism; Phenylalanine, tyrosine and tryptophan biosynthesis; Novobiocin biosynthesis; Phenazine biosynthesis; Cyanoamino acid metabolism; Starch and sucrose metabolism; Streptomycin biosynthesis; Polyketide sugar unit biosynthesis; Acarbose and validamycin biosynthesis; Glycerophospholipid metabolism; Glyoxylate and dicarboxylate metabolism; Butanoate metabolism; Riboflavin metabolism; Pantothenate and CoA biosynthesis; Porphyrin metabolism; Terpenoid backbone biosynthesis; Carotenoid biosynthesis; Biosynthesis of various plant secondary metabolites; Biosynthesis of siderophore group nonribosomal peptides
